Lysine biosynthesis in Acidobacterium capsulatum (strain ATCC 51196 / DSM 11244 / JCM 7670)
Subsystem of Path2Models BMID000000141393, a genome-scale metabolic model of Acidobacterium capsulatum (strain ATCC 51196 / DSM 11244 / JCM 7670). It holds 16 reactions and 25 genes.
The model assigns no subsystems; reactions are grouped by the KEGG pathway of their KEGG reaction, so a group may be only a fragment of its pathway. Arrows are two-way because the pipeline did not curate directions.

- ATP + L-aspartate(1-) <-> 4-phosphonato-L-aspartic acid(2-) + ADP in the intracellular. ATP:L-aspartate 4-phosphotransferase (EC 2.7.2.4), encoded by ACP_1464 or MetaCyc_GKF4_1433_MONOMER.
- H(+) + 4-phosphonato-L-aspartic acid(2-) + NADPH <-> L-aspartate 4-semialdehyde + NADP(+) + phosphate in the intracellular. L-Aspartate-4-semialdehyde:NADP+ oxidoreductase (phosphorylating) (EC 1.2.1.11), encoded by ACP_1016 or ACP_1463 or MetaCyc_GKF4_1432_MONOMER.
- H(+) + NADH(2-) + L-aspartate 4-semialdehyde <-> L-homoserine zwitterion + NAD(+) in the intracellular. L-Homoserine:NAD+ oxidoreductase (EC 1.1.1.3), encoded by ACP_0317.
- H(+) + L-aspartate 4-semialdehyde + NADPH <-> L-homoserine zwitterion + NADP(+) in the intracellular. L-homoserine:NADP+ oxidoreductase (EC 1.1.1.3), encoded by ACP_0317 or MetaCyc_GKF4_313_MONOMER.
- H(+) + NADPH + (S)-2,3-dihydrodipicolinate <-> (S)-2,3,4,5-tetrahydrodipicolinate(2-) + NADP(+) in the intracellular. 2,3,4,5-Tetrahydrodipicolinate:NADP+ oxidoreductase (EC 1.3.1.26), encoded by ACP_1466.
- H(+) + NADH(2-) + (S)-2,3-dihydrodipicolinate <-> (S)-2,3,4,5-tetrahydrodipicolinate(2-) + NAD(+) in the intracellular. 2,3,4,5-Tetrahydrodipicolinate:NAD+ oxidoreductase (EC 1.3.1.26), encoded by ACP_1466.
- H2O + (S)-2,3,4,5-tetrahydrodipicolinate(2-) + succinyl-CoA(5-) <-> CoA + L-2-succinylamino-6-oxoheptanedioate(3-) in the intracellular. Succinyl-CoA:2,3,4,5-tetrahydropyridine-2,6-dicarboxylate N-succinyltransferase (EC 2.3.1.117), encoded by ACP_1468.
- L-2-succinylamino-6-oxoheptanedioate(3-) + L-glutamate <-> N-(3-carboxylatopropionyl)-LL-2,6-diaminopimelate(2-) + 2-oxoglutarate in the intracellular. N-Succinyl-L-2,6-diaminoheptanedioate:2-oxoglutarate amino-transferase (EC 2.6.1.17), encoded by MetaCyc_GKF4_2938_MONOMER.
- succinate(2-) + (2S,6S)-2,6-diaminopimelic acid dizwitterion <-> N-(3-carboxylatopropionyl)-LL-2,6-diaminopimelate(2-) + H2O in the intracellular. N-Succinyl-LL-2,6-diaminoheptanedioate amidohydrolase (EC 3.5.1.18), encoded by MetaCyc_GKF4_261_MONOMER.
- H(+) + H2O + (S)-2,3,4,5-tetrahydrodipicolinate(2-) <-> (S)-2-amino-6-oxopimelate in the intracellular. R04336 (EC 3.5.99.-), no gene assigned.
- pyruvate + L-aspartate 4-semialdehyde <-> H(+) + H2O + (4S)-4-hydroxy-2,3,4,5-tetrahydro-(2S)-dipicolinate in the intracellular. L-aspartate-4-semialdehyde hydro-lyase [adding pyruvate and cyclizing; (2S,4S)-4-hydroxy-2,3,4,5-tetrahydrodipicolinate-forming] (EC 4.3.3.-, 4.3.3.7), encoded by ACP_1467 or ACP_3272 or MetaCyc_GKF4_323_MONOMER or MetaCyc_GKF4_1436_MONOMER or MetaCyc_GKF4_3219_MONOMER.
- H(+) + UDP-N-acetylmuramoyl-L-alanyl-D-glutamyl-6-carboxy-L-lysyl-D-alanyl-D-alanine + ADP + phosphate <-> UDP-N-acetylmuramoyl-L-alanyl-D-gamma-glutamyl-meso-2,6-diaminoheptanedioate(4-) + ATP + D-alanyl-D-alanine in the intracellular. UDP-N-acetylmuramoyl-L-alanyl-D-glutamyl-meso-2,6-diaminoheptanedioate:D-alanyl-D-alanine ligase(ADP-forming) (EC 6.3.2.10, 6.3.2.15), encoded by ACP_1090 or MetaCyc_GKF4_1068_MONOMER.
- H(+) + UDP-N-acetylmuramoyl-L-alanyl-D-gamma-glutamyl-meso-2,6-diaminoheptanedioate(4-) + ADP + phosphate <-> ATP + meso-2,6-diaminopimelic acid dizwitterion + UDP-N-acetylmuramoyl-L-alanyl-D-glutamate(4-) in the intracellular. UDP-N-acetylmuramoyl-L-alanyl-D-glutamate:(L)-meso-2,6-diaminoheptanedioate gamma-ligase (ADP-forming) (EC 6.3.2.13), encoded by ACP_1091 or MetaCyc_GKF4_1069_MONOMER.
- (2S,6S)-2,6-diaminopimelic acid dizwitterion <-> meso-2,6-diaminopimelic acid dizwitterion in the intracellular. LL-2,6-Diaminoheptanedioate 2-epimerase (EC 5.1.1.7), encoded by ACP_3361 or MetaCyc_GKF4_3308_MONOMER.
- H(+) + meso-2,6-diaminopimelic acid dizwitterion <-> CO(2) + L-lysinium(1+) in the intracellular. meso-2,6-diaminoheptanedioate carboxy-lyase (L-lysine-forming) (EC 4.1.1.20), encoded by ACP_0222 or MetaCyc_GKF4_218_MONOMER.
- H2O + but-1-ene-1,2,4-tricarboxylate <-> (2R)-homocitrate in the intracellular. 2-Hydroxybutane-1,2,4-tricarboxylate hydro-lyase (EC 4.2.1.114, 4.2.1.36, 4.2.1.79), encoded by ACP_2022.

Genes: ACP_1464, MetaCyc_GKF4_1433_MONOMER, ACP_1016, ACP_1463, MetaCyc_GKF4_1432_MONOMER, ACP_0317, MetaCyc_GKF4_313_MONOMER, ACP_1090, MetaCyc_GKF4_1068_MONOMER, ACP_1467, ACP_3272, MetaCyc_GKF4_323_MONOMER, MetaCyc_GKF4_1436_MONOMER, MetaCyc_GKF4_3219_MONOMER, ACP_1466, ACP_1468, ACP_3361, MetaCyc_GKF4_3308_MONOMER, ACP_0222, MetaCyc_GKF4_218_MONOMER, ACP_1091, MetaCyc_GKF4_1069_MONOMER, ACP_2022, MetaCyc_GKF4_2938_MONOMER, MetaCyc_GKF4_261_MONOMER